One subsystem of 2014_05_05_dde_model (marichards/methanococcus), a genome-scale metabolic model of Methanococcus maripaludis S2: 9 reactions and 4 genes.
The model file names no subsystems; reactions are grouped by the subsystem or pathway that their identifiers have in BiGG, VMH, KEGG or MetaCyc, so a group may be only a fragment of its pathway.

1. 5-amino-6-(5-phosphoribitylamino)uracil:NADP+ 1'-oxidoreductase, EC 1.1.1.193
   NADP + 5-Amino-6-5-phosphoribitylaminouracil ⇌ H + NADPH + 5-Amino-6-5-phosphoribosylaminouracil  (cytosol)
   Genes: fig|267377.1.peg.1348

2. 3,4-Dihydroxy-2-butanone 4-phosphate synthase, EC 4.1.99.12
   D-Ribulose5-phosphate → H + Formate + 3-4-dihydroxy-2-butanone4-phosphate  (cytosol)
   Genes: unknown gene and fig|267377.1.peg.183

3. 6,7-Dimethyl-8-(1-D-ribityl)lumazine:6,7-dimethyl-8-(1-D-ribityl), EC 2.5.1.78
   4-1-D-Ribitylamino-5-aminouracil + 3-4-dihydroxy-2-butanone4-phosphate ⇌ H + 2 H2O + Phosphate + 6-7-Dimethyl-8-1-D-ribityllumazine  (cytosol)
   Genes: fig|267377.1.peg.50

4. 6,7-Dimethyl-8-(1-D-ribityl)lumazine:6,7-dimethyl-8-(1-D-ribityl), EC 2.5.1.9
   2 6-7-Dimethyl-8-1-D-ribityllumazine → 4-1-D-Ribitylamino-5-aminouracil + Riboflavin  (cytosol)
   Genes: fig|267377.1.peg.180

5. ATP:riboflavin 5'-phosphotransferase, EC 2.7.1.26
   Riboflavin + ATP → ADP + FMN  (cytosol)
   Genes: unknown gene

6. ATP:FMN adenylyltransferase, EC 2.7.7.2
   ATP + FMN → PPi + FAD  (cytosol)
   Genes: unknown gene

7. GTP 7,8-8,9-dihydrolase (pyrophosphate-forming), EC 3.5.4.25
   3 H2O + GTP → H + Formate + PPi + 2_5-Diamino-6-5'-phosphoribosylamino-4-pyrimidineone  (cytosol)
   Genes: fig|267377.1.peg.183

8. 2,5-Diamino-6-hydroxy-4-(5-phosphoribosylamino)-pyrimidine, EC 3.5.4.26
   H + H2O + 2_5-Diamino-6-5'-phosphoribosylamino-4-pyrimidineone → NH3 + 5-Amino-6-5-phosphoribosylaminouracil  (cytosol)
   Genes: unknown gene and fig|267377.1.peg.1348

9. pyrimidine phosphatase, EC 3.1.3.-, 3.1.3.104
   H2O + 5-Amino-6-5-phosphoribitylaminouracil → H + Phosphate + 4-1-D-Ribitylamino-5-aminouracil  (cytosol)
   Genes: unknown gene

Genes: fig|267377.1.peg.180, fig|267377.1.peg.1348, fig|267377.1.peg.50, fig|267377.1.peg.183

Subsystem: Riboflavin metabolism